One subsystem of Published model iAC560, a genome-scale metabolic model of Leishmania major strain Friedlin: 2 reactions and 2 genes.
The model file names no subsystems; reactions are grouped by the subsystem or pathway that their identifiers have in BiGG, VMH, KEGG or MetaCyc, so a group may be only a fragment of its pathway.

- N Acetyl D glucosamine 6 phosphate ⇌ N Acetyl D glucosamine 1 phosphate in the cytosol. phosphoacetylglucosamine mutase (EC 5.4.2.3), encoded by LmjF07.0805 [LmjF07_DOT_0805].
- D Glucosamine 6 phosphate + H2O ⇌ D Fructose 6 phosphate + Ammonium in the glycosome. glucosamine-6-phosphate deaminase; glycosomal, encoded by LmjF32.3260 [LmjF32_DOT_3260].

Subsystem: Aminosugars metabolism